One subsystem of phaeogem Ectocarpus sp3 FEMALE, a genome-scale metabolic model of Ectocarpus: 6 reactions and 18 genes.

1. prostaglandin-endoperoxide synthase
   a reduced two electron carrier + arachidonate + 2 dioxygen → prostaglandin H2 + H2O + an oxidized electron carrier  (cytosol)
   Genes: (Ecto_sp3_F_contig15331_3723_1) or (Ecto_sp3_F_contig10504_511_1)

2. (5Z,13E)-(15S)-9alpha,11alpha-Epidioxy-15-hydroxyprosta-5,13-
   prostaglandin H2 → prostaglandin D2  (cytosol)
   Genes: (Ecto_sp3_F_contig20270_6031_1) or (Ecto_sp3_F_contig5513_13266_1 and Ecto_sp3_F_contig2267_6850_1 and Ecto_sp3_F_contig2267_6851_1) or (Ecto_sp3_F_contig231_6998_1) or (Ecto_sp3_F_contig2267_6850_1 and Ecto_sp3_F_contig2267_6851_1) or (Ecto_sp3_F_contig5752_13619_1) or (Ecto_sp3_F_contig11485_1254_1 and Ecto_sp3_F_contig20284_6035_1) or (Ecto_sp3_F_contig5752_13621_1) or (Ecto_sp3_F_contig20270_6031_1 and Ecto_sp3_F_contig5752_13621_1 and Ecto_sp3_F_contig5513_13266_1 and Ecto_sp3_F_contig2267_6850_1 and Ecto_sp3_F_contig2267_6851_1) or (Ecto_sp3_F_contig11485_1254_1 and Ecto_sp3_F_contig5752_13619_1 and Ecto_sp3_F_contig231_6998_1 and Ecto_sp3_F_contig20284_6035_1) or (Ecto_sp3_F_contig2267_6850_1) or (Ecto_sp3_F_contig5513_13266_1) or (Ecto_sp3_F_contig2267_6851_1) or (Ecto_sp3_F_contig11485_1254_1)

3. (5Z,13E)-(15S)-9alpha,11alpha,15-trihydroxyprosta-5,13-
   prostaglandin D2 + NADPH + H+ → prostaglandin F2α + NADP+  (cytosol)
   Genes: Ecto_sp3_F_contig243_7326_1

4. (5Z,13E)-(15S)-9alpha,11alpha-Epidioxy-15-hydroxyprosta-5,13-
   prostaglandin H2 → prostaglandin E2  (cytosol)
   Genes: (Ecto_sp3_F_contig1619_4208_1) or (Ecto_sp3_F_contig5841_13752_1) or (Ecto_sp3_F_contig5865_13783_1)

5. (5Z,13E)-(15S)-9alpha,11alpha,15-trihydroxyprosta-5,13-
   NADPH + prostaglandin E2 + H+ → prostaglandin F2α + NADP+  (cytosol)
   Genes: (Ecto_sp3_F_contig16021_4124_1 and Ecto_sp3_F_contig6561_14618_1) or (Ecto_sp3_F_contig6561_14618_1) or (Ecto_sp3_F_contig16021_4124_1)

6. prostamide F synthase
   a reduced thioredoxin + prostaglandin H2 → an oxidized thioredoxin + prostaglandin F2α  (cytosol)
   Genes: Ecto_sp3_F_contig873_16905_1

Genes: Ecto_sp3_F_contig243_7326_1, Ecto_sp3_F_contig20270_6031_1, Ecto_sp3_F_contig5513_13266_1, Ecto_sp3_F_contig2267_6850_1, Ecto_sp3_F_contig2267_6851_1, Ecto_sp3_F_contig231_6998_1, Ecto_sp3_F_contig5752_13619_1, Ecto_sp3_F_contig11485_1254_1, Ecto_sp3_F_contig20284_6035_1, Ecto_sp3_F_contig5752_13621_1, Ecto_sp3_F_contig1619_4208_1, Ecto_sp3_F_contig5841_13752_1, Ecto_sp3_F_contig5865_13783_1, Ecto_sp3_F_contig16021_4124_1, Ecto_sp3_F_contig6561_14618_1, Ecto_sp3_F_contig15331_3723_1, Ecto_sp3_F_contig10504_511_1, Ecto_sp3_F_contig873_16905_1

Subsystem: C20 prostanoid biosynthesis